One subsystem of Path2Models BMID000000141094, a genome-scale metabolic model of Burkholderia cepacia (strain J2315 / LMG 16656): 20 reactions and 40 genes.
The model assigns no subsystems; reactions are grouped by the KEGG pathway of their KEGG reaction, so a group may be only a fragment of its pathway. Arrows are two-way because the pipeline did not curate directions.

1. 4-imidazolone-5-propanoate amidohydrolase, EC 3.5.2.7
   H(+) + H2O + 4-Imidazolone-5-propanoate ⇌ H(+) + N-formimidoyl-L-glutamate(1-)  (intracellular)
   Genes: BCAL2242 or MetaCyc_GJI4_2289_MONOMER
   KEGG R02288

2. N-Formimino-L-glutamate iminohydrolase, EC 3.5.3.13
   H2O + N-formimidoyl-L-glutamate(1-) ⇌ N-formyl-L-glutamate(2-) + NH4(+)  (intracellular)
   Genes: BCAL2241 or MetaCyc_GJI4_2288_MONOMER
   KEGG R02286

3. N-Formyl-L-glutamate amidohydrolase, EC 3.5.1.68
   formate + L-glutamate ⇌ N-formyl-L-glutamate(2-) + H2O  (intracellular)
   Genes: BCAL2240 or MetaCyc_GJI4_2287_MONOMER
   KEGG R00525

4. L-histidine ammonia-lyase (urocanate-forming), EC 4.3.1.3
   NH4(+) + trans-urocanate ⇌ L-histidine zwitterion  (intracellular)
   Genes: BCAL2246 or BCAS0114 or MetaCyc_GJI4_6595_MONOMER or MetaCyc_GJI4_2293_MONOMER
   KEGG R01168

5. L-histidinal:NAD+ oxidoreductase, EC 1.1.1.23
   H2O + L-histidinal + NAD(+) ⇌ 2 H(+) + NADH(2-) + L-histidine zwitterion  (intracellular)
   Genes: BCAL0312 or MetaCyc_GJI4_334_MONOMER
   KEGG R01163

6. Imidazole acetaldehyde:NAD+ oxidoreductase, EC 1.2.1.3
   2 H(+) + NADH(2-) + imidazole-4-acetate ⇌ imidazole-4-acetaldehyde + H2O + NAD(+)  (intracellular)
   Genes: BCAL0064 or BCAL2623 or BCAM2468 or MetaCyc_GJI4_65_MONOMER
   KEGG R04065

7. L-Histidinol:NAD+ oxidoreductase, EC 1.1.1.23
   H(+) + NADH(2-) + L-histidinal ⇌ L-histidinol(1+) + NAD(+)  (intracellular)
   Genes: BCAL0312 or MetaCyc_GJI4_334_MONOMER
   KEGG R03012

8. L-Histidinol-phosphate phosphohydrolase, EC 3.1.3.15
   L-histidinol(1+) + phosphate ⇌ L-histidinol phosphate(1-) + H2O  (intracellular)
   Genes: MetaCyc_GJI4_336_MONOMER
   KEGG R03013

9. 5-Amino-2-oxopentanoate:2-oxoglutarate aminotransferase, EC 2.6.1.9
   3-(imidazol-4-yl)-2-oxopropyl phosphate(2-) + L-glutamate ⇌ L-histidinol phosphate(1-) + 2-oxoglutarate  (intracellular)
   Genes: BCAL0313 or BCAL0797 or MetaCyc_GJI4_824_MONOMER or MetaCyc_GJI4_335_MONOMER
   KEGG R03243

10. R00270
   H(+) + H2O + 4-oxoglutaramate ⇌ H(+) + NH4(+) + 2-oxoglutarate  (intracellular)
   KEGG R00270

11. N-Methylhistamine:oxygen oxidoreductase (deaminating) (copper-containing), EC 1.4.3.4
   H2O + N(tele)-methylhistaminium + dioxygen ⇌ NH4(+) + hydrogen peroxide + 1-methylimidazole-4-acetaldehyde  (intracellular)
   Genes: BCAM0112 or BCAM0123
   KEGG R04674

12. N-Formimino-L-glutamate formiminohydrolase, EC 3.5.3.8
   H2O + N-formimidoyl-L-glutamate(1-) ⇌ formamide + L-glutamate  (intracellular)
   KEGG R02285

13. R04558, EC 2.4.2.-, 4.1.3.-
   H(+) + D-erythro-1-(imidazol-4-yl)glycerol 3-phosphate(2-) + 5-amino-1-(5-phospho-D-ribosyl)imidazole-4-carboxamide(2-) + L-glutamate ⇌ 5-[(5-phospho-1-deoxy-D-ribulos-1-ylimino)methylamino]-1-(5-phospho-D-ribosyl)imidazole-4-carboxamide + L-glutamine zwitterion  (intracellular)
   Genes: BCAL0318 or BCAL0316 or MetaCyc_GJI4_338_MONOMER or MetaCyc_GJI4_340_MONOMER
   KEGG R04558

14. N-(5'-Phospho-D-ribosylformimino)-5-amino-1- (5''-phospho-D-ribosyl)-4-imidazolecarboxamide ketol-isomerase, EC 5.3.1.16
   1-(5-phospho-D-ribosyl)-5-[(5-phospho-D-ribosylamino)methylideneamino]imidazole-4-carboxamide(4-) ⇌ 5-[(5-phospho-1-deoxy-D-ribulos-1-ylimino)methylamino]-1-(5-phospho-D-ribosyl)imidazole-4-carboxamide  (intracellular)
   Genes: BCAL0317 or MetaCyc_GJI4_339_MONOMER
   KEGG R04640

15. 4,5-Dihydro-4-oxo-5-imidazolepropanoate hydro-lyase, EC 4.2.1.49
   H(+) + 4-Imidazolone-5-propanoate ⇌ H(+) + H2O + trans-urocanate  (intracellular)
   Genes: BCAL2244 or MetaCyc_GJI4_2291_MONOMER
   KEGG R02914

16. 1-(5-phospho-D-ribosyl)-ATP:diphosphate phospho-alpha-D-ribosyl-transferase, EC 2.4.2.17
   ATP + 5-phosphoribosyl diphosphate ⇌ diphosphate(3-) + 1-(5-phospho-D-ribosyl)-ATP  (intracellular)
   Genes: BCAL0311 or BCAL1874 or MetaCyc_GJI4_1908_MONOMER or MetaCyc_GJI4_333_MONOMER
   KEGG R01071

17. Phosphoribosyl-ATP pyrophosphohydrolase, EC 3.6.1.31
   H(+) + diphosphate(3-) + 1-(5-phosphoribosyl)-5'-AMP ⇌ 1-(5-phospho-D-ribosyl)-ATP + H2O  (intracellular)
   Genes: BCAL0320 or MetaCyc_GJI4_342_MONOMER
   KEGG R04035

18. D-erythro-1-(Imidazol-4-yl)glycerol 3-phosphate hydro-lyase, EC 4.2.1.19
   3-(imidazol-4-yl)-2-oxopropyl phosphate(2-) + H2O ⇌ D-erythro-1-(imidazol-4-yl)glycerol 3-phosphate(2-)  (intracellular)
   Genes: BCAL0314 or MetaCyc_GJI4_336_MONOMER
   KEGG R03457

19. 1-(5-phospho-D-ribosyl)-AMP 1,6-hydrolase, EC 3.5.4.19
   1-(5-phospho-D-ribosyl)-5-[(5-phospho-D-ribosylamino)methylideneamino]imidazole-4-carboxamide(4-) ⇌ 1-(5-phosphoribosyl)-5'-AMP + H2O  (intracellular)
   Genes: BCAL0319 or MetaCyc_GJI4_341_MONOMER
   KEGG R04037

20. R04282
   H(+) + H2O + 4-Imidazolone-5-propanoate ⇌ H(+) + formyl-isoglutamine  (intracellular)
   KEGG R04282

Genes: BCAL2241, MetaCyc_GJI4_2288_MONOMER, BCAL2240, MetaCyc_GJI4_2287_MONOMER, BCAL2242, MetaCyc_GJI4_2289_MONOMER, BCAL2244, MetaCyc_GJI4_2291_MONOMER, BCAL2246, BCAS0114, MetaCyc_GJI4_6595_MONOMER, MetaCyc_GJI4_2293_MONOMER, BCAL0064, BCAL2623, BCAM2468, MetaCyc_GJI4_65_MONOMER, BCAM0112, BCAM0123, BCAL0311, BCAL1874, MetaCyc_GJI4_1908_MONOMER, MetaCyc_GJI4_333_MONOMER, BCAL0312, MetaCyc_GJI4_334_MONOMER, BCAL0313, BCAL0797, MetaCyc_GJI4_824_MONOMER, MetaCyc_GJI4_335_MONOMER, BCAL0314, MetaCyc_GJI4_336_MONOMER, BCAL0317, MetaCyc_GJI4_339_MONOMER, BCAL0319, MetaCyc_GJI4_341_MONOMER, BCAL0320, MetaCyc_GJI4_342_MONOMER, BCAL0318, BCAL0316, MetaCyc_GJI4_338_MONOMER, MetaCyc_GJI4_340_MONOMER

Subsystem: Histidine metabolism